One subsystem of GCA_900537995.1 (dienerlab/2026_strain_course), a genome-scale metabolic model of an organism or community that the file does not name: 3 reactions and 2 genes.

1. GMP:diphosphate 5-phospho-alpha-D-ribosyltransferase, EC 2.4.2.22
   PRPP + Guanine → PPi + H+ + GMP  (cytosol)
   KEGG R01229; MetaNetX MNXR100409

2. Adenine aminohydrolase, EC 3.5.4.2
   H2O + H+ + Adenine → NH3 + HYXN  (cytosol)
   Genes: LR027880_1_1053
   KEGG R01244; MetaNetX MNXR95443

3. XMP:pyrophosphate phosphoribosyltransferase, EC 2.4.2.22
   PRPP + XAN → PPi + H+ + XMP  (cytosol)
   Genes: LR027880_1_1936
   KEGG R02142; MetaNetX MNXR105243

Genes: LR027880_1_1053, LR027880_1_1936

Subsystem: adenine salvage